Transport, Outer Membrane in an organism or community that the file does not name
Subsystem of iGC535_modified_cobra (hicsail/COMETS-web), a genome-scale metabolic model of an organism or community that the file does not name. It holds 4 reactions and 2 genes.
The model file names no subsystems; reactions are grouped by the subsystem or pathway that their identifiers have in BiGG, VMH, KEGG or MetaCyc, so a group may be only a fragment of its pathway.

reaction | equation | compartment | EC | gene rule | PMID
HCO3tex: Bicarbonate transport via diffusion (extracellular to periplasm) | Bicarbonate [extracellular space] <=> Bicarbonate [periplasm] | several | - | - | -
CH4tex: Methane Transport(extracellular via diffusion) | Methane [extracellular space] <=> Methane [periplasm] | several | - | - | -
TOLtex: Toluene outer membrane porin transport | Toluene [extracellular space] <=> Toluene [periplasm] | several | - | G_ALW85_RS13290 or ALW85_RS05345 | -
BZALtex: Benzaldehyde transport via diffusion (Extra-organism to periplasm) | Benzaldehyde [periplasm] <=> Benzaldehyde [extracellular space] | several | - | G_ALW85_RS13290 or ALW85_RS05345 | -